. (ModelSEED/MicrobiomeNotebooks): Reactions with no subsystem (part 2 of 2)
Organism: Granulicatella adiacens ATCC 49175
197 reactions and 180 genes.

91. anteisoheptadecanoyl-lipoteichoic acid synthesis (n=24), unlinked, D-alanine substituted (rxn10320_c0)
   24 ATP + 24 D-Alanine + Anteisoheptadecanoyllipoteichoic acid (n=24), linked, unsubstituted → 24 PPi + 24 AMP + 48 H+ + Anteisoheptadecanoyllipoteichoic acid (n=24), linked, D-alanine substituted  (cytosol)
   Genes: DELAEA_07125

92. stearoyl-lipoteichoic acid synthesis (n=24), unlinked, D-alanine substituted (rxn10318_c0)
   24 ATP + 24 D-Alanine + Stearoyllipoteichoic acid (n=24), linked, unsubstituted → 24 PPi + 24 AMP + 48 H+ + Stearoyllipoteichoic acid (n=24), linked, D-alanine substituted  (cytosol)
   Genes: DELAEA_07125

93. murein D,D-endopeptidase (murein4px4p) (periplasm) (rxn08895_c0)
   H2O + two disacharide linked murein units, tetrapeptide corsslinked tetrapeptide (A2pm->D-ala) (middle of chain) ⇌ two linked disacharide tetrapeptide murein units (uncrosslinked, middle of chain)  (cytosol)
   Genes: DELAEA_04430 or DELAEA_06210 or DELAEA_08865 or DELAEA_08955

94. CDP-diacylglycerol synthetase (n-C12:0) (rxn08306_c0), EC 2.7.7.41
   CTP + 1,2-didodecanoyl-sn-glycerol 3-phosphate → PPi + H+ + CDP-1,2-didodecanoylglycerol  (cytosol)
   Genes: DELAEA_05180

95. 7-methyl-3-oxo-octanoyl-ACP:NADP+ oxidoreductase (rxn05389_c0), EC 1.1.1.0
   NADPH + H+ + 7-methyl-3-oxo-octanoyl-ACP ⇌ NADP + 7-methyl-3-hydroxy-octanoyl-ACP  (cytosol)
   Genes: DELAEA_04300

96. 7-methyl-3-hydroxy-octanoyl-ACP hydro-lyase (rxn05390_c0), EC 4.2.1.0
   7-methyl-3-hydroxy-octanoyl-ACP ⇌ H2O + 7-methyl-trans-oct-2-enoyl-ACP  (cytosol)
   Genes: DELAEA_04315

97. aminopeptidase (rxn12643_c0), EC 3.4.13.18
   H2O + Ala-Leu → L-Alanine + L-Leucine  (cytosol)
   Genes: DELAEA_02715 or DELAEA_04335

98. 14-methyl-3-oxo-pentadecanoyl-ACP:NADP+ oxidoreductase (rxn05430_c0), EC 1.1.1.0
   NADPH + H+ + 14-methyl-3-oxo-pentadecanoyl-ACP ⇌ NADP + 14-methyl-3-hydroxy-pentadecanoyl-ACP  (cytosol)
   Genes: DELAEA_04300

99. 6-methyl-3-oxo-octanoyl-ACP:NADP+ oxidoreductase (rxn05364_c0), EC 1.1.1.0
   NADPH + H+ + 6-methyl-3-oxo-octanoyl-ACP ⇌ NADP + 6-methyl-3-hydroxy-octanoyl-ACP  (cytosol)
   Genes: DELAEA_04300

100. CDP-diacylglycerol synthetase (n-C16:1) (rxn08310_c0), EC 2.7.7.41
   CTP + 1,2-dihexadec-9-enoyl-sn-glycerol 3-phosphate → PPi + H+ + CDP-1,2-dihexadec-9-enoylglycerol  (cytosol)
   Genes: DELAEA_05180

101. anteisopentadecanoyl-phosphatidate cytidylyltransferase (rxn10224_c0), EC 2.7.7.41
   CTP + 1,2-dianteisopentadecanoyl-sn-glycerol 3-phosphate → PPi + H+ + CDP-1,2-dianteisopentadecanoylglycerol  (cytosol)
   Genes: DELAEA_05180

102. N-Acetyl-D-glucosamine(anhydrous)N-Acetylmuramyl-tripeptide amidase (rxn08073_c0)
   H2O + N-Acetyl-D-glucosamine(anhydrous)N-Acetylmuramyl-tripeptide ⇌ L-alanine-D-glutamate-meso-2,6-diaminoheptanedioate + N-Acetyl-D-glucosamine(anhydrous)N-Acetylmuramic acid  (cytosol)
   Genes: DELAEA_00410 or DELAEA_01035 or DELAEA_05450 or DELAEA_05995

103. anhydrous-N-Acetylmuramyl-tripeptide amidase (rxn08123_c0)
   H2O + 1,6-anhydrous-N-Acetylmuramyl-tripeptide ⇌ L-alanine-D-glutamate-meso-2,6-diaminoheptanedioate + 1,6-anhydrous-N-Acetylmuramate  (cytosol)
   Genes: DELAEA_00410 or DELAEA_01035 or DELAEA_05450 or DELAEA_05995

104. 1,6-anhydrous-N-Acetylmuramate kinase (rxn08136_c0)
   H2O + ATP + 1,6-anhydrous-N-Acetylmuramate → ADP + MurNAc 6-phosphate  (cytosol)
   Genes: DELAEA_00920 or DELAEA_00920

105. anhydrous-N-Acetylmuramyl-tetrapeptide amidase (rxn08124_c0)
   H2O + 1,6-anhydrous-N-Acetylmuramyl-tetrapeptide ⇌ L-alanine-D-glutamate-meso-2,6-diaminoheptanedioate-D-alanine + 1,6-anhydrous-N-Acetylmuramate  (cytosol)
   Genes: DELAEA_00410 or DELAEA_01035 or DELAEA_05450 or DELAEA_05995

106. N-Acetyl-D-glucosamine(anhydrous)N-Acetylmuramyl-tetrapeptide amidase (rxn08076_c0)
   H2O + N-Acetyl-D-glucosamine(anhydrous)N-Acetylmuramyl-tetrapeptide ⇌ L-alanine-D-glutamate-meso-2,6-diaminoheptanedioate-D-alanine + N-Acetyl-D-glucosamine(anhydrous)N-Acetylmuramic acid  (cytosol)
   Genes: DELAEA_00410 or DELAEA_01035 or DELAEA_05450 or DELAEA_05995

107. 12-methyl-3-oxo-tetra-decanoyl-ACP:NADP+ oxidoreductase (rxn05376_c0), EC 1.1.1.0
   NADPH + H+ + 12-methyl-3-oxo-tetra-decanoyl-ACP ⇌ NADP + 12-methyl-3-hydroxy-tetra-decanoyl-ACP  (cytosol)
   Genes: DELAEA_04300

108. 14-methyl-3-oxo-hexa-decanoyl-ACP:NADP+ oxidoreductase (rxn05380_c0), EC 1.1.1.0
   NADPH + H+ + 14-methyl-3-oxo-hexa-decanoyl-ACP ⇌ NADP + 14-methyl-3-hydroxy-hexa-decanoyl-ACP  (cytosol)
   Genes: DELAEA_04300

109. 14-methyl-3-hydroxy-hexa-decanoyl-ACP hydro-lyase (rxn05381_c0), EC 4.2.1.0
   14-methyl-3-hydroxy-hexa-decanoyl-ACP ⇌ H2O + 14-methyl-trans-hexa-dec-2-enoyl-ACP  (cytosol)
   Genes: DELAEA_04315

110. Adenosine 3',5'-bisphosphate 3'-phosphohydrolase (rxn00137_c0), EC 3.1.3.7
   H2O + Adenosine 3-5-bisphosphate → Phosphate + AMP  (cytosol)
   Genes: DELAEA_05275 or DELAEA_05280

111. 3-Phospho-D-glyceroyl phosphate phosphohydrolase (rxn01103_c0), EC 3.6.1.7
   H2O + 1,3-Bisphospho-D-glycerate → Phosphate + H+ + 3-Phosphoglycerate  (cytosol)
   Genes: DELAEA_04230

112. 11-methyl-3-oxo-dodecanoyl-ACP:NADP+ oxidoreductase (rxn05397_c0), EC 1.1.1.0
   NADPH + H+ + 11-methyl-3-oxo-dodecanoyl-ACP ⇌ NADP + 11-methyl-3-hydroxy-dodecanoyl-ACP  (cytosol)
   Genes: DELAEA_04300

113. 11-methyl-3-hydroxy-dodecanoyl-ACP hydro-lyase (rxn05398_c0), EC 4.2.1.0
   11-methyl-3-hydroxy-dodecanoyl-ACP ⇌ H2O + 11-methyl-trans-dodec-2-enoyl-ACP  (cytosol)
   Genes: DELAEA_04315

114. 15-methyl-3-oxo-hexa-decanoyl-ACP:NADP+ oxidoreductase (rxn05405_c0), EC 1.1.1.0
   NADPH + H+ + 15-methyl-3-oxo-hexa-decanoyl-ACP ⇌ NADP + 15-methyl-3-hydroxy-hexa-decanoyl-ACP  (cytosol)
   Genes: DELAEA_04300

115. 15-methyl-3-hydroxy-hexa-decanoyl-ACP hydro-lyase (rxn05406_c0), EC 4.2.1.0
   15-methyl-3-hydroxy-hexa-decanoyl-ACP ⇌ H2O + 15-methyl-trans-hexa-dec-2-enoyl-ACP  (cytosol)
   Genes: DELAEA_04315

116. ATP:D-fructose 6-phosphotransferase (rxn00547_c0), EC 2.7.1.1, 2.7.1.4
   ATP + D-Fructose → ADP + H+ + D-fructose-6-phosphate  (cytosol)
   Genes: DELAEA_05030

117. D-mannose-6-phosphate aldose-ketose-isomerase (rxn00559_c0), EC 5.3.1.8
   D-mannose-6-phosphate ⇌ D-fructose-6-phosphate  (cytosol)
   Genes: DELAEA_03480 or DELAEA_03480

118. D-glucose-6-phosphate aldose-ketose-isomerase (rxn00558_c0), EC 5.3.1.9
   D-glucose-6-phosphate ⇌ D-fructose-6-phosphate  (cytosol)
   Genes: DELAEA_07285

119. Arbutin 6-phosphate glucohydrolase (rxn08025_c0), EC 3.2.1.86
   H2O + Arbutin-6P ⇌ D-glucose-6-phosphate + Quinol  (cytosol)
   Genes: DELAEA_00910 or DELAEA_03490

120. myo-Inositol-1-phosphate synthase (rxn00609_c0)
   D-glucose-6-phosphate → Inositol 1-phosphate  (cytosol)

121. 6-phospho-beta-glucosidase (rxn09992_c0)
   H2O + Salicin-6P → D-glucose-6-phosphate + Saligenin  (cytosol)
   Genes: DELAEA_00910 or DELAEA_03490

122. anteisoheptadecanoyl-phosphatidate cytidylyltransferase (rxn10221_c0), EC 2.7.7.41
   CTP + 1,2-dianteisoheptadecanoyl-sn-glycerol 3-phosphate → PPi + H+ + CDP-1,2-dianteisoheptadecanoylglycerol  (cytosol)
   Genes: DELAEA_05180

123. 3-hydroxyacyl-[acyl-carrier-protein] dehydratase (n-C18:0) (rxn07979_c0), EC 4.2.1.61
   R-3-Hydroxyoctadecanoyl-acyl-carrierprotein- ⇌ H2O + trans-octadec-2-enoyl-[acyl-carrier protein]  (cytosol)
   Genes: DELAEA_04315

124. enoyl-[acyl-carrier-protein] reductase (NADH) (n-C18:0) (rxn08396_c0), EC 1.3.1.9
   NADH + H+ + trans-octadec-2-enoyl-[acyl-carrier protein] ⇌ NAD + Octadecanoyl-ACP  (cytosol)
   Genes: DELAEA_04290

125. citrate oxaloacetate-lyase (forming acetate from the pro-S carboxymethyl group of citrate) (rxn00265_c0), EC 4.1.3.6
   Citrate → Acetate + Oxaloacetate  (cytosol)
   Genes: (DELAEA_00780 and DELAEA_00770 and DELAEA_00775) or DELAEA_00770

126. 3-Oxooctodecanoyl-ACP:malonyl-[acyl-carrier-protein] C-acyltransferase (decarboxylating) (rxn05460_c0), EC 2.3.1.0
   hexadecanoyl-acp + Malonyl-acyl-carrierprotein- → CO2 + ACP + 3-Oxooctodecanoyl-ACP  (cytosol)
   Genes: DELAEA_04305

127. 3-Hydroxyoctodecanoyl-ACP:NADP+ oxidoreductase (rxn05461_c0), EC 1.1.1.0
   NADPH + H+ + 3-Oxooctodecanoyl-ACP ⇌ NADP + 3-Hydroxyoctodecanoyl-ACP  (cytosol)
   Genes: DELAEA_04300 or DELAEA_04300

128. trans-Octodec-2-enoyl-ACP hydro-lyase (rxn05462_c0), EC 4.2.1.0
   3-Hydroxyoctodecanoyl-ACP ⇌ H2O + trans-Octodec-2-enoyl-ACP  (cytosol)
   Genes: DELAEA_04315

129. L-Lactate dehydrogenase (menaquinone) (rxn08793_c0), EC 1.1.2.3
   L-Lactate + Menaquinone 8 → Pyruvate + Menaquinol 8  (cytosol)
   Genes: DELAEA_08250

130. 9-methyl-3-oxo-decanoyl-ACP:NADP+ oxidoreductase (rxn05393_c0), EC 1.1.1.0
   NADPH + H+ + 9-methyl-3-oxo-decanoyl-ACP ⇌ NADP + 9-methyl-3-hydroxy-decanoyl-ACP  (cytosol)
   Genes: DELAEA_04300

131. DNA synthesis (rxn05294_c0)
   0.516638 dATP + 0.516638 dCTP + 0.516638 dGTP + 0.516638 TTP → DNA + 2.06655 PPi  (cytosol)
   Genes: DELAEA_06525 and DELAEA_00040 and DELAEA_00045 and DELAEA_07265 and DELAEA_02455 and DELAEA_08805 and DELAEA_05235 and DELAEA_05670 and DELAEA_00005 and DELAEA_05620 and DELAEA_05235 and DELAEA_02190 and DELAEA_05625 and DELAEA_04400 and DELAEA_05170 and DELAEA_05575 and DELAEA_04835 and DELAEA_00010 and (DELAEA_00090 or DELAEA_00295 or DELAEA_08260)

132. CDP-diacylglycerol synthetase (n-C18:1) (rxn08312_c0), EC 2.7.7.41
   CTP + 1,2-dioctadec-11-enoyl-sn-glycerol 3-phosphate → PPi + H+ + CDP-1,2-dioctadec-11-enoylglycerol  (cytosol)
   Genes: DELAEA_05180

133. CDP-diacylglycerol synthetase (n-C16:0) (rxn08309_c0), EC 2.7.7.41
   CTP + 1,2-dihexadecanoyl-sn-glycerol 3-phosphate → PPi + H+ + CDP-1,2-dihexadecanoylglycerol  (cytosol)
   Genes: DELAEA_05180

134. PPTT (rxn03892_c0), EC 2.5.1.-, 2.5.1.33
   Isopentenyldiphosphate + pendp → PPi + H+ + all-trans-Hexaprenyl diphosphate  (cytosol)
   Genes: DELAEA_08055 and DELAEA_08065

135. trans-hexaprenyltranstransferase (rxn03891_c0), EC 2.5.1.-, 2.5.1.30
   Isopentenyldiphosphate + all-trans-Hexaprenyl diphosphate → PPi + H+ + all-trans-Heptaprenyl diphosphate  (cytosol)
   Genes: DELAEA_08055 and DELAEA_08065

136. isopentadecanoyl-phosphatidate cytidylyltransferase (rxn10223_c0), EC 2.7.7.41
   CTP + 1,2-diisopentadecanoyl-sn-glycerol 3-phosphate → PPi + H+ + CDP-1,2-diisopentadecanoylglycerol  (cytosol)
   Genes: DELAEA_05180

137. Dihydrolipoamide:NAD+ oxidoreductase (rxn01241_c0), EC 1.8.1.4
   NAD + Dihydrolipoamide ⇌ NADH + H+ + Lipoamide  (cytosol)
   Genes: DELAEA_04135 or DELAEA_03350

138. murein D,D-endopeptidase (murein4px4px4p) (periplasm) (rxn08898_c0)
   H2O + three disacharide linked murein units (tetrapeptide crosslinked tetrapeptide (A2pm->D-ala) & tetrapeptide corsslinked tetrapeptide (A2pm->D-ala)) (middle of chain) ⇌ three disacharide linked murein units (tetrapeptide crosslinked tetrapeptide (A2pm->D-ala), one uncrosslinked tetrapaptide) (middle of chain)  (cytosol)
   Genes: DELAEA_04430 or DELAEA_06210 or DELAEA_08865 or DELAEA_08955

139. 6-methyl-3-oxo-heptanoyl-ACP:NADP+ oxidoreductase (rxn05414_c0), EC 1.1.1.0
   NADPH + H+ + 6-methyl-3-oxo-heptanoyl-ACP ⇌ NADP + 6-methyl-3-hydroxy-heptanoyl-ACP  (cytosol)
   Genes: DELAEA_04300

140. 6-phospho-beta-D-glucosyl-(1->4)-D-glucose 6-phosphoglucohydrolase (rxn00608_c0), EC 3.2.1.86
   H2O + cellobiose 6-phoshate → D-Glucose + D-glucose-6-phosphate  (cytosol)
   Genes: DELAEA_00910 or DELAEA_03490

141. Maltodextrin glucosidase (maltopentaose) (rxn08934_c0)
   H2O + Maltopentaose ⇌ D-Glucose + Maltotetraose  (cytosol)
   Genes: DELAEA_03585

142. Maltodextrin glucosidase (maltohexaose) (rxn08935_c0)
   H2O + Maltohexaose ⇌ D-Glucose + Maltopentaose  (cytosol)
   Genes: DELAEA_03585

143. Amylomaltase (maltohexaose) (rxn08129_c0), EC 2.4.1.25
   Maltose + Maltohexaose ⇌ D-Glucose + Maltoheptaose  (cytosol)
   Genes: DELAEA_06690

144. Maltodextrin phosphorylase (maltoheptaose) (rxn08943_c0)
   Phosphate + Maltoheptaose ⇌ Glucose-1-phosphate + Maltohexaose  (cytosol)
   Genes: DELAEA_06685

145. Maltodextrin phosphorylase (maltopentaose) (rxn08941_c0)
   Phosphate + Maltopentaose ⇌ Glucose-1-phosphate + Maltotetraose  (cytosol)
   Genes: DELAEA_06685 or DELAEA_05545

146. 1,4-alpha-glucan-branching enzyme (rxn05740_c0)
   Phosphate + Glycogen ⇌ Glucose-1-phosphate + glycogen(n-1)  (cytosol)
   Genes: DELAEA_05545

147. Maltodextrin phosphorylase (maltohexaose) (rxn08942_c0)
   Phosphate + Maltohexaose ⇌ Glucose-1-phosphate + Maltopentaose  (cytosol)
   Genes: DELAEA_06685 or DELAEA_05545

148. glycogen synthase (ADPGlc) (rxn08615_c0), EC 2.4.1.21
   ADPglucose + glycogen(n-1) ⇌ ADP + Glycogen  (cytosol)
   Genes: DELAEA_05550

149. Undecaprenyl-diphospho-N-acetylmuramoyl-(N-acetylglucosamine)- (rxn03409_c0), EC 6.3.1.2
   ATP + NH3 + Undecaprenyl-diphospho-N-acetylmuramoyl--N-acetylglucosamine-L-ala-D-glu-meso-2-6-diaminopimeloyl-D-ala-D-ala → ADP + Phosphate + H+ + Undecaprenyl-diphospho-N-acetylmuramoyl-(N-acetylglucosamine)-L-alanyl-D-glutaminyl-meso-2,6-diaminopimeloyl-D-alanyl-D-alanine  (cytosol)
   Genes: DELAEA_08075

150. Peptidoglycan subunit synthesis (rxn10199_c0)
   Undecaprenyl-diphospho-N-acetylmuramoyl--N-acetylglucosamine-L-ala-D-glu-meso-2-6-diaminopimeloyl-D-ala-D-ala + Peptidoglycan polymer (n-1 subunits) ⇌ Bactoprenyl diphosphate + Peptidoglycan polymer (n subunits)  (cytosol)
   Genes: DELAEA_03310 or DELAEA_05265 or DELAEA_06950

151. mRNA synthesis (rxn05295_c0)
   0.400316 CTP + 0.645033 GTP + 0.432248 UTP + 0.524271 ATP → mRNA + 2.00187 PPi  (cytosol)
   Genes: DELAEA_05160 and DELAEA_04395 and DELAEA_00125 and DELAEA_09740 and (DELAEA_03250 or DELAEA_03255) and DELAEA_01830 and DELAEA_05230 and DELAEA_00120

152. adenylate kinase (Inorganic triphosphate) (rxn10052_c0)
   AMP + Triphosphate ⇌ ADP + PPi  (cytosol)
   Genes: DELAEA_01805

153. 3-hydroxyacyl-[acyl-carrier-protein] dehydratase (n-C14:1) (rxn07977_c0), EC 4.2.1.61
   (R)-3-hydroxy-cis-myristol-7-eoyl-[acyl-carrier protein] ⇌ H2O + trans-3-cis-7-myristoleoyl-[acyl-carrier protein]  (cytosol)
   Genes: DELAEA_04315

154. 8-methyl-3-oxo-decanoyl-ACP:NADP+ oxidoreductase (rxn05368_c0), EC 1.1.1.0
   NADPH + H+ + 8-methyl-3-oxo-decanoyl-ACP ⇌ NADP + 8-methyl-3-hydroxy-decanoyl-ACP  (cytosol)
   Genes: DELAEA_04300

155. 4-methyl-3-oxo-hexanoyl-ACP:NADP+ oxidoreductase (rxn05360_c0), EC 1.1.1.0
   NADPH + H+ + 4-methyl-3-oxo-hexanoyl-ACP ⇌ NADP + 4-methyl-3-hydroxy-hexanoyl-ACP  (cytosol)
   Genes: DELAEA_04300

156. 4-methyl-3-hydroxy-hexanoyl-ACP hydro-lyase (rxn05361_c0), EC 4.2.1.0
   4-methyl-3-hydroxy-hexanoyl-ACP ⇌ H2O + 4-methyl-trans-hex-2-enoyl-ACP  (cytosol)
   Genes: DELAEA_04315

157. isoheptadecanoyl-phosphatidate cytidylyltransferase (rxn10220_c0), EC 2.7.7.41
   CTP + 1,2-diisoheptadecanoyl-sn-glycerol 3-phosphate → PPi + H+ + CDP-1,2-diisoheptadecanoylglycerol  (cytosol)
   Genes: DELAEA_05180

158. 10-methyl-3-oxo-dodecanoyl-ACP:NADP+ oxidoreductase (rxn05372_c0), EC 1.1.1.0
   NADPH + H+ + 10-methyl-3-oxo-dodecanoyl-ACP ⇌ NADP + 10-methyl-3-hydroxy-dodecanoyl-ACP  (cytosol)
   Genes: DELAEA_04300

159. 10-methyl-3-hydroxy-dodecanoyl-ACP hydro-lyase (rxn05373_c0), EC 4.2.1.0
   10-methyl-3-hydroxy-dodecanoyl-ACP ⇌ H2O + 10-methyl-trans-dodec-2-enoyl-ACP  (cytosol)
   Genes: DELAEA_04315

160. CDP-diacylglycerol synthetase (n-C14:0) (rxn08307_c0), EC 2.7.7.41
   CTP + 1,2-ditetradecanoyl-sn-glycerol 3-phosphate → PPi + H+ + CDP-1,2-ditetradecanoylglycerol  (cytosol)
   Genes: DELAEA_05180

161. 12-methyl-3-oxo-tridecanoyl-ACP:NADP+ oxidoreductase (rxn05426_c0), EC 1.1.1.0
   NADPH + H+ + 12-methyl-3-oxo-tridecanoyl-ACP ⇌ NADP + 12-methyl-3-hydroxy-tridecanoyl-ACP  (cytosol)
   Genes: DELAEA_04300

162. aldose reductase (acetol) (rxn08122_c0)
   NADH + H+ + Acetol ⇌ NAD + (R)-1,2-Propanediol  (cytosol)
   Genes: DELAEA_03130

163. Ferredoxin:NADP+ oxidoreductase (rxn14159_c0), EC 1.18.1.2
   NADPH + 2 Oxidizedferredoxin → NADP + H+ + 2 Reducedferredoxin  (cytosol)
   Genes: DELAEA_07305

164. trans,trans,cis-geranylgeranyl-diphosphate:isopentenyl-diphosphategeranylgeranylcistransferase (rxn14061_c0), EC 2.5.1.-, 2.5.1.31
   Isopentenyldiphosphate + trans,trans,cis-Geranylgeranyl diphosphate → PPi + H+ + ditrans,dicis-Pentaprenyl diphosphate  (cytosol)
   Genes: DELAEA_05185

165. ditrans,dicis-pentaprenyl-diphosphate:isopentenyl-diphosphatepentaprenylcistransferase (rxn14333_c0), EC 2.5.1.-, 2.5.1.31
   Isopentenyldiphosphate + ditrans,dicis-Pentaprenyl diphosphate → PPi + H+ + ditrans,tricis-Hexaprenyl diphosphate  (cytosol)
   Genes: DELAEA_05185

166. ditrans,tricis-hexaprenyl-diphosphate:isopentenyl-diphosphatehexaprenylcistransferase (rxn14334_c0), EC 2.5.1.-, 2.5.1.31
   Isopentenyldiphosphate + ditrans,tricis-Hexaprenyl diphosphate → PPi + H+ + ditrans,tetracis-Heptaprenyl diphosphate  (cytosol)
   Genes: DELAEA_05185

167. ditrans,tetracis-heptaprenyl-diphosphate:isopentenyl-diphosphateheptaprenylcistransferase (rxn14040_c0), EC 2.5.1.-, 2.5.1.31
   Isopentenyldiphosphate + ditrans,tetracis-Heptaprenyl diphosphate → PPi + H+ + ditrans,pentacis-Octaprenyl diphosphate  (cytosol)
   Genes: DELAEA_05185

168. ditrans,pentacis-octaprenyl-diphosphate:isopentenyl-diphosphateoctaprenylcistransferase (rxn14011_c0), EC 2.5.1.-, 2.5.1.31
   Isopentenyldiphosphate + ditrans,pentacis-Octaprenyl diphosphate → PPi + H+ + ditrans,hexacis-Nonaprenyl diphosphate  (cytosol)
   Genes: DELAEA_05185

169. ditrans,hexacis-nonaprenyl-diphosphate:isopentenyl-diphosphatenonaprenylcistransferase (rxn13957_c0), EC 2.5.1.-, 2.5.1.31
   Isopentenyldiphosphate + ditrans,hexacis-Nonaprenyl diphosphate → PPi + H+ + all trans Decaprenyl diphosphate  (cytosol)
   Genes: DELAEA_05185

170. di-trans,poly-cis-decaprenyl-diphosphate:isopentenyl-diphosphate undecaprenylcistransferase (rxn05030_c0), EC 2.5.1.-, 2.5.1.31
   Isopentenyldiphosphate + all trans Decaprenyl diphosphate → PPi + H+ + Bactoprenyl diphosphate  (cytosol)
   Genes: DELAEA_05185

171. RXN0-6576 (rxn26439_c0), EC 2.1.1.265
   S-Adenosyl-L-methionine + CPD0-2380 → S-Adenosyl-homocysteine + methanetellurite  (cytosol)
   Genes: DELAEA_01600

172. rxn04132 (rxn04132_c0)
   H2O + 5-Hydroxyisourate → CO2 + H+ + (R)-Allantoin  (cytosol)

173. ATP aminohydrolase (rxn00064_c0), EC 3.5.4.18
   H2O + ATP + H+ → NH3 + ITP  (cytosol)

174. rxn04133 (rxn04133_c0)
   H2O + 5-Hydroxyisourate → CO2 + H+ + Allantoin  (cytosol)

175. RXN-13329 (rxn23589_c0)
   NH3 + Glyoxalate → H2O + Iminoglycine  (cytosol)

176. enterobactin Fe(III) binding (spontaneous) (rxn08502_e0)
   Enterobactin + fe3 ⇌ Fe-enterochlin  (extracellular)

177. citrate hydroxymutase (rxn00973_c0), EC 4.2.1.3
   Citrate → Isocitrate  (cytosol)

178. 3-isopropylmalate dehydrogenase (rxn13022_c0)
   NAD + 2-Isopropylmalate → NADH + CO2 + 4MOP  (cytosol)

179. rxn01931 (rxn01931_c0), EC 4.1.1.-
   3-Hydroxyanthranilate + H+ → o-Aminophenol + CO2  (cytosol)

180. sulfoethylcysteine synthase (rxn10598_c0)
   NADH + H+ + 2-(sulfomethyl)thiazolidine-4-carboxylic acid → NAD + sulfoethylcysteine  (cytosol)

181. 2-Acetolactate methylmutase (rxn02187_c0), EC 5.4.99.3
   ALCTT → 2-Oxo-3-hydroxyisovalerate  (cytosol)

182. 3-hydroxy-2-methylbutyryl-CoA-dehydrogenase (rxn13419_c0)
   NADH + 2 H+ + 2-Methylacetoacetyl-CoA → NAD + 3-Hydroxy-2-methyl-butyryl-CoA  (cytosol)

183. Enoyl-CoA-hydratase-1 (rxn13450_c0)
   3-Hydroxy-2-methyl-butyryl-CoA → Tiglyl-CoA + H2O + H+  (cytosol)

184. Branched-chain acyl-CoA dehydrogenase (rxn02270_c0), EC 1.3.99.12
   FADH2 + Tiglyl-CoA → 2-Methylbutyryl-CoA + FAD + H+  (cytosol)

185. 7,8-didemethyl-8-hydroxy-5-deazariboflavin synthetase (rxn10499_c0)
   H2O + 2 NADP + p-hydroxyphenylpyruvate + 4--1-D-Ribitylamino-5-aminouracil → 7,8-didemethyl-8-hydroxy-5-deazariboflavin + 2 NADPH + NH3 + 2 H+ + Oxalate  (cytosol)

186. threo-iso(homo)3citrate dehydrogenase (rxn10611_c0)
   NAD + (-)threo-iso(homo)3citrate → 2-oxooctanedioic acid + NADH + CO2  (cytosol)

187. alpha-ketosubmerate decarboxylase (rxn10437_c0)
   H+ + 2-oxooctanedioic acid → CO2 + 7-oxoheptanoic acid  (cytosol)

188. phosphoribosylaminoimidazole carboxylase (ATP-dependent) (rxn10053_c0)
   H2O + ATP + CO2 + AIR → ADP + Phosphate + 2 H+ + 5'-Phosphoribosyl-4-carboxy-5-aminoimidazole  (cytosol)

189. L-Histidinol:NAD+ oxidoreductase (rxn00859_c0), EC 1.1.1.23
   H2O + 2 NAD + L-Histidinol → 2 NADH + 3 H+ + L-Histidine  (cytosol)

190. 2-phospho-L-lactate synthase (rxn10420_c0)
   GTP + L-Lactate → GDP + H+ + 2-phospho-L-lactate  (cytosol)

191. LPPG synthetase (rxn10567_c0)
   2-phospho-L-lactate + GTP → lactyl-(2)-diphospho-(5')-guanosine + PPi  (cytosol)

192. L-aminoadipate-semialdehyde dehydrogenase (NADH) (rxn09637_c0)
   ATP + NADH + L-2-Aminoadipate → NAD + PPi + AMP + 2-Aminoadipate 6-semialdehyde  (cytosol)

193. O3-acetyl-L-serine:thiosulfate 2-amino-2-carboxyethyltransferase (reducing, L-cysteine-forming) (rxn05733_c0), EC 2.5.1.47, 2.5.1.49
   H2S2O3 + O-Acetyl-L-serine + trdrd → Acetate + H+ + Sulfite + L-Cysteine + trdox  (cytosol)
   Genes: DELAEA_08165

194. peptide-methionine:thioredoxin-disulfide S-oxidoreductase (rxn07438_c0), EC 1.8.4.12
   H2O + trdox + Peptide-L-methionine ⇌ trdrd + Peptide-L-methionine (R)-S-oxide  (cytosol)
   Genes: DELAEA_03720 or DELAEA_03855

195. acetyl-phosphate ammonia:thioredoxin disulfide oxidoreductase(glycine-forming) (rxn11676_c0), EC 1.21.4.2
   H2O + NH3 + Acetylphosphate + trdox → Phosphate + Glycine + H+ + trdrd  (cytosol)

196. biotin-carboxyl-carrier-protein:carbon-dioxide ligase (ADP-forming) (rxn06672_c0), EC 6.3.4.14
   ATP + H2CO3 + Holo-[carboxylase] → ADP + Phosphate + H+ + Carboxybiotin-carboxyl-carrier protein  (cytosol)
   Genes: DELAEA_04310 and DELAEA_07400 and DELAEA_04320

197. Acetyl-CoA:carbon-dioxide ligase (ADP-forming) (rxn06673_c0), EC 6.4.1.2
   Acetyl-CoA + Carboxybiotin-carboxyl-carrier protein → Malonyl-CoA + Holo-[carboxylase]  (cytosol)
   Genes: DELAEA_04325 and DELAEA_04330